Pyrimidine metabolism in [Clostridium] methylpentosum DSM 5476
Subsystem of . (ModelSEED/MicrobiomeNotebooks), a genome-scale metabolic model of [Clostridium] methylpentosum DSM 5476. It holds 42 reactions and 29 genes.
The model file names no subsystems; reactions are grouped by the subsystem or pathway that their identifiers have in BiGG, VMH, KEGG or MetaCyc, so a group may be only a fragment of its pathway.

1. ATP:CMP phosphotransferase (rxn00364_c0), EC 2.7.4.14, 2.7.4.25
   ATP + CMP + H+ <=> ADP + CDP  (cytosol)
   Genes: PCLDCI_03535 or PCLDCI_10405 or PCLDCI_12835

2. ATP:CDP phosphotransferase (rxn00409_c0), EC 2.7.4.6
   ATP + CDP => ADP + CTP  (cytosol)

3. 2'-Deoxyuridine 5'-triphosphate:oxydized-thioredoxin 2'-oxidoreductase (rxn05235_c0), EC 1.17.4.2
   CTP + trdrd => H2O + dCTP + trdox  (cytosol)
   Genes: PCLDCI_00210

4. dCTP:cytidine 5'-phosphotransferase (rxn01705_c0), EC 2.7.1.48
   dCTP + Cytidine <=> CMP + H+ + dCDP  (cytosol)
   Genes: PCLDCI_09440

5. ATP:dCMP phosphotransferase (rxn01219_c0), EC 2.7.4.14, 2.7.4.25
   ATP + H+ + dCMP <=> ADP + dCDP  (cytosol)
   Genes: PCLDCI_03535 or PCLDCI_10405 or PCLDCI_12835

6. dCTP:uridine 5'-phosphotransferase (rxn01674_c0), EC 2.7.1.48
   Uridine + dCTP <=> H+ + UMP + dCDP  (cytosol)
   Genes: PCLDCI_09440

7. dATP:uridine 5'-phosphotransferase (rxn01129_c0), EC 2.7.1.48
   dATP + Uridine <=> H+ + UMP + dADP  (cytosol)
   Genes: PCLDCI_09440

8. Uridine 5'-monophosphate phosphohydrolase (rxn00708_c0), EC 3.1.3.5
   H2O + UMP => Phosphate + Uridine  (cytosol)
   Genes: PCLDCI_08600 or PCLDCI_05215

9. dTTP:uridine 5'-phosphotransferase (rxn01516_c0), EC 2.7.1.48
   Uridine + TTP => H+ + UMP + dTDP  (cytosol)
   Genes: PCLDCI_09440

10. dGTP:uridine 5'-phosphotransferase (rxn01370_c0), EC 2.7.1.48
   dGTP + Uridine <=> H+ + UMP + dGDP  (cytosol)
   Genes: PCLDCI_09440

11. ATP:UMP phosphotransferase (rxn00119_c0), EC 2.7.4.14, 2.7.4.22, 2.7.4.4
   ATP + H+ + UMP <=> ADP + UDP  (cytosol)
   Genes: PCLDCI_00615

12. dUTP:uridine 5'-phosphotransferase (rxn01679_c0), EC 2.7.1.48
   Uridine + dUTP <=> H+ + UMP + dUDP  (cytosol)
   Genes: PCLDCI_09440

13. dUTP:cytidine 5'-phosphotransferase (rxn01706_c0), EC 2.7.1.48
   dUTP + Cytidine <=> CMP + H+ + dUDP  (cytosol)
   Genes: PCLDCI_09440

14. ATP:dUMP phosphotransferase (rxn01517_c0), EC 2.7.4.4, 2.7.4.9
   ATP + H+ + dUMP <=> ADP + dUDP  (cytosol)
   Genes: PCLDCI_00065

15. dGTP:cytidine 5'-phosphotransferase (rxn01510_c0), EC 2.7.1.48
   dGTP + Cytidine <=> CMP + H+ + dGDP  (cytosol)
   Genes: PCLDCI_09440

16. ATP:dTMP phosphotransferase (rxn01513_c0), EC 2.7.4.12, 2.7.4.13, 2.7.4.9
   ATP + H+ + dTMP <=> ADP + dTDP  (cytosol)
   Genes: PCLDCI_00065

17. ATP:dTDP phosphotransferase (rxn01512_c0), EC 2.7.4.6
   ATP + dTDP => ADP + TTP  (cytosol)

18. dTTP:cytidine 5'-phosphotransferase (rxn01515_c0), EC 2.7.1.48
   TTP + Cytidine => CMP + H+ + dTDP  (cytosol)
   Genes: PCLDCI_09440

19. UTP:uridine 5'-phosphotransferase (rxn00712_c0), EC 2.7.1.48
   UTP + Uridine => UDP + H+ + UMP  (cytosol)
   Genes: PCLDCI_09440

20. dATP:cytidine 5'-phosphotransferase (rxn01128_c0), EC 2.7.1.48
   dATP + Cytidine <=> CMP + H+ + dADP  (cytosol)
   Genes: PCLDCI_09440

21. NADPH:oxidized-thioredoxin oxidoreductase (rxn05289_c0), EC 1.6.4.5, 1.8.1.9
   NADPH + H+ + trdox <=> NADP + trdrd  (cytosol)
   Genes: PCLDCI_00680 or PCLDCI_02375 or PCLDCI_02380 or PCLDCI_12195

22. 2'-Deoxyuridine 5'-triphosphate:oxydized-thioredoxin 2'-oxidoreductase (rxn05236_c0), EC 1.17.4.2
   UTP + trdrd => H2O + dUTP + trdox  (cytosol)
   Genes: PCLDCI_00210

23. dUTP nucleotidohydrolase (rxn01519_c0), EC 3.6.1.19, 3.6.1.23
   H2O + dUTP => PPi + 2 H+ + dUMP  (cytosol)
   Genes: PCLDCI_06210

24. 2'-Deoxyuridine 5'-monophosphate phosphohydrolase (rxn01521_c0), EC 3.1.3.5
   H2O + dUMP => Phosphate + Deoxyuridine  (cytosol)
   Genes: PCLDCI_08600 or PCLDCI_05215

25. 5,10-Methylenetetrahydrofolate:dUMP C-methyltransferase (rxn01520_c0), EC 2.1.1.45
   5-10-Methylenetetrahydrofolate + dUMP => dTMP + Dihydrofolate  (cytosol)
   Genes: PCLDCI_03475

26. Thymidylate 5'-phosphohydrolase (rxn01145_c0), EC 3.1.3.35, 3.1.3.5
   H2O + dTMP => Phosphate + Thymidine  (cytosol)
   Genes: PCLDCI_08600 or PCLDCI_05215

27. CTP diphosphohydrolase (diphosphate-forming) (rxn00367_c0), EC 3.6.1.-, 3.6.1.65, 3.6.1.8
   H2O + CTP => PPi + CMP + 2 H+  (cytosol)
   Genes: PCLDCI_09450

28. 2'-Deoxycytidine 5'-monophosphate phosphohydrolase (rxn01218_c0), EC 3.1.3.-, 3.1.3.5
   H2O + dCMP => Phosphate + Deoxycytidine  (cytosol)
   Genes: PCLDCI_08600 or PCLDCI_05215

29. dCMP aminohydrolase (rxn01217_c0), EC 3.5.4.12
   H2O + H+ + dCMP => NH3 + dUMP  (cytosol)
   Genes: PCLDCI_10535

30. (S)-Dihydroorotate amidohydrolase (rxn01465_c0), EC 3.5.2.3
   H2O + S-Dihydroorotate <=> H+ + N-Carbamoyl-L-aspartate  (cytosol)
   Genes: PCLDCI_10820

31. Cytidine-5'-monophosphate phosphohydrolase (rxn00363_c0), EC 3.1.3.5, 3.1.3.91
   H2O + CMP => Phosphate + Cytidine  (cytosol)
   Genes: PCLDCI_08600 or PCLDCI_05215

32. uracil hydro-lyase (adding D-ribose 5-phosphate;pseudouridine-5'-phosphate-forming) (rxn00776_c0), EC 3.2.-.-, 4.2.1.70
   Uracil + ribose-5-phosphate => H2O + Pseudouridine 5'-phosphate  (cytosol)
   Genes: PCLDCI_04610

33. UMP:diphosphate phospho-alpha-D-ribosyltransferase (rxn00711_c0), EC 2.4.2.9
   Uracil + PRPP => PPi + H+ + UMP  (cytosol)
   Genes: PCLDCI_12815 and PCLDCI_10815

34. hydrogen-carbonate:L-glutamine amido-ligase (ADP-forming, carbamate-phosphorylating) (rxn00414_c0), EC 6.3.5.5
   H2O + 2 ATP + L-Glutamine + H2CO3 => 2 ADP + Phosphate + L-Glutamate + 2 H+ + Carbamoylphosphate  (cytosol)
   Genes: PCLDCI_10830 and PCLDCI_10835

35. Carbamoyl-phosphate:L-aspartate carbamoyltransferase (rxn01018_c0), EC 2.1.3.2
   L-Aspartate + Carbamoylphosphate => Phosphate + H+ + N-Carbamoyl-L-aspartate  (cytosol)
   Genes: PCLDCI_03275

36. (S)-dihydroorotate:NAD+ oxidoreductase (rxn01361_c0), EC 1.3.1.14, 1.3.3.2
   NAD + S-Dihydroorotate <=> NADH + H+ + Orotate  (cytosol)
   Genes: PCLDCI_10840 or PCLDCI_10845

37. Orotidine-5'-phosphate:diphosphate phospho-alpha-D-ribosyl-transferase (rxn01362_c0), EC 2.4.2.10
   PRPP + Orotate => PPi + H+ + Orotidylic acid  (cytosol)
   Genes: PCLDCI_03575

38. orotidine-5'-phosphate carboxy-lyase (UMP-forming) (rxn00710_c0), EC 4.1.1.23
   H+ + Orotidylic acid => CO2 + UMP  (cytosol)
   Genes: PCLDCI_10825

39. ATP:UDP phosphotransferase (rxn00117_c0), EC 2.7.4.6
   ATP + UDP => ADP + UTP  (cytosol)

40. Uridine triphosphate pyrophosphohydrolase (rxn00463_c0), EC 3.6.1.19, 3.6.1.8
   H2O + UTP => PPi + 2 H+ + UMP  (cytosol)
   Genes: PCLDCI_09450

41. UTP:L-glutamine amido-ligase (ADP-forming) (rxn00412_c0), EC 6.3.4.2
   H2O + ATP + L-Glutamine + UTP => ADP + Phosphate + L-Glutamate + CTP + 2 H+  (cytosol)
   Genes: PCLDCI_08855

42. UTP:ammonia ligase(ADP-forming) (rxn00410_c0), EC 6.3.4.2
   ATP + NH3 + UTP => ADP + Phosphate + CTP + 2 H+  (cytosol)
   Genes: PCLDCI_08855